Path2Models BMID000000142282: Isoquinoline alkaloid biosynthesis
Organism: Streptococcus thermophilus (strain ND03)
2 reactions and 1 gene.
The model assigns no subsystems; reactions are grouped by the KEGG pathway of their KEGG reaction, so a group may be only a fragment of its pathway. Arrows are two-way because the pipeline did not curate directions.

1. L-tyrosine:2-oxoglutarate aminotransferase (MNXR32524_i), EC 2.6.1.1, 2.6.1.5, 2.6.1.57, 2.6.1.9
   2-oxoglutarate + L-tyrosine zwitterion <=> 3-(4-hydroxyphenyl)pyruvate + L-glutamate  (intracellular)
   Genes: STND_1176

2. L-Tyrosine:oxygen oxidoreductase (deaminating) (MNXR14134_i), EC 1.4.3.2
   H(+) + H2O + dioxygen + L-tyrosine zwitterion <=> H(+) + NH4(+) + 3-(4-hydroxyphenyl)pyruvate + hydrogen peroxide  (intracellular)
   Genes: STND_1176